# Cardiolipin Biosynthesis CL(12:0/i-12:0/18:2(9Z,11Z)/21:0) (SMP0267157)

Organism: Mus musculus
Category: Metabolite Pathway / Metabolic

## Summary
Cardiolipin (CL) is an important component of the inner mitochondrial membrane where it constitutes about 20% of the total lipid composition. It is essential for the optimal function of numerous enzymes that are involved in mitochondrial energy metabolism (Wikipedia). Cardiolipin biosynthesis occurs mainly in the mitochondria, but there also exists an alternative synthesis route for CDP-diacylglycerol that takes place in the endoplasmic reticulum. This second route may supplement this pathway. All membrane-localized enzymes are coloured dark green in the image. First, dihydroxyacetone phosphate (or glycerone phosphate) from glycolysis is used by the cytosolic enzyme glycerol-3-phosphate dehydrogenase [NAD(+)] to synthesize sn-glycerol 3-phosphate. Second, the mitochondrial outer membrane enzyme glycerol-3-phosphate acyltransferase esterifies an acyl-group to the sn-1 position of sn-glycerol 3-phosphate to form 1-acyl-sn-glycerol 3-phosphate (lysophosphatidic acid or LPA). Third, the enzyme 1-acyl-sn-glycerol-3-phosphate acyltransferase converts LPA into phosphatidic acid (PA or 1,2-diacyl-sn-glycerol 3-phosphate) by esterifying an acyl-group to the sn-2 position of the glycerol backbone. PA is then transferred to the inner mitochondrial membrane to continue cardiolipin synthesis. Fourth, magnesium-dependent phosphatidate cytidylyltransferase catalyzes the conversion of PA into CDP-diacylglycerol. Fifth, CDP-diacylglycerol--glycerol-3-phosphate 3-phosphatidyltransferase synthesizes phosphatidylglycerophosphate (PGP). Sixth, phosphatidylglycerophosphatase and protein-tyrosine phosphatase dephosphorylates PGP to form phosphatidylglycerol (PG). Last, cardiolipin synthase catalyzes the synthesis of cardiolipin by transferring a phosphatidyl group from a second CDP-diacylglycerol to PG. It requires a divalent metal cation cofactor.

## References
PMID 3027100, PMID 3755721, PMID 3015943, PMID 1721057, PMID 16682971, PMID 16141072